model_r7 (LabFisUFV/lista-GEM): 2-Oxocarboxylic acid metabolism
Organism: an organism or community that the file does not name
54 reactions and 32 genes.
The model file names no subsystems; reactions are grouped by the subsystem or pathway that their identifiers have in BiGG, VMH, KEGG or MetaCyc, so a group may be only a fragment of its pathway.

1. 2-methylcitrate synthase, EC 2.3.3.1
   H2O + oxaloacetate + propionyl-CoA => 2-methylcitrate + CoA + H+  (mitochondrion)
   Genes: ODQ74140.1 or ODQ76391.1
   Note: Included by getModelFromHomology

2. 2-oxo-4-methyl-3-carboxypentanoate decarboxylation, EC 2.6.1.42
   (2S)-2-isopropyl-3-oxosuccinate + H+ => 4-methyl-2-oxopentanoate + CO2  (mitochondrion)
   Genes: ODQ72828.1 or ODQ75243.1
   Note: Included by getModelFromHomology

3. leucine transaminase, EC 2.6.1.42
   2-oxoglutarate + L-leucine <=> 4-methyl-2-oxopentanoate + L-glutamate  (mitochondrion)
   Genes: ODQ72828.1 or ODQ75243.1
   Note: Included by getModelFromHomology

4. acteylornithine transaminase, EC 2.6.1.11
   2-acetamido-5-oxopentanoate + L-glutamate => 2-oxoglutarate + N(2)-acetyl-L-ornithine  (mitochondrion)
   Genes: ODQ75857.1
   Note: Included by getModelFromHomology

5. isoleucine transaminase, EC 2.6.1.42
   2-oxoglutarate + L-isoleucine <=> (S)-3-methyl-2-oxopentanoate + L-glutamate  (mitochondrion)
   Genes: ODQ72828.1 or ODQ75243.1
   Note: Included by getModelFromHomology

6. aspartate transaminase, EC 2.6.1.1
   L-glutamate + oxaloacetate => 2-oxoglutarate + L-aspartate  (mitochondrion)
   Genes: ODQ71164.1 or ODQ72051.1
   Note: Included by getModelFromHomology

7. L-alanine transaminase, EC 2.6.1.2
   2-oxoglutarate + L-alanine <=> L-glutamate + pyruvate  (mitochondrion)
   Genes: ODQ72596.1
   Note: Included by getModelFromHomology

8. N-acteylglutamate synthase, EC 2.3.1.1, 2.3.1.35
   acetyl-CoA + L-glutamate => CoA + H+ + N-acetyl-L-glutamate  (mitochondrion)
   Genes: ODQ73102.1
   Note: Included by getModelFromHomology

9. acetylglutamate kinase, EC 1.2.1.38, 2.7.2.8
   ATP + N-acetyl-L-glutamate => ADP + N-acetyl-L-gamma-glutamyl phosphate  (mitochondrion)
   Genes: ODQ69693.1
   Note: Included by getModelFromHomology

10. N-acetyl-g-glutamyl-phosphate reductase, EC 1.2.1.38, 2.7.2.8
   H+ + N-acetyl-L-gamma-glutamyl phosphate + NADPH => 2-acetamido-5-oxopentanoate + NADP(+) + phosphate  (mitochondrion)
   Genes: ODQ69693.1
   Note: Included by getModelFromHomology

11. isocitrate dehydrogenase, EC 1.1.1.42
   isocitrate + NADP(+) => 2-oxoglutarate + CO2 + NADPH  (mitochondrion)
   Genes: ODQ71238.1
   Note: Included by getModelFromHomology

12. L-erythro-4-hydroxyglutamate:2-oxoglutarate aminotransferase, EC 2.6.1.1
   2-oxoglutarate + erythro-4-hydroxy-L-glutamic acid => 4-hydroxy-2-oxoglutarate + L-glutamate  (mitochondrion)
   Genes: ODQ71164.1 or ODQ72051.1
   Note: Included by getModelFromHomology

13. ornithine transacetylase, EC 2.3.1.1, 2.3.1.35
   L-glutamate + N(2)-acetyl-L-ornithine => N-acetyl-L-glutamate + ornithine  (mitochondrion)
   Genes: ODQ73102.1
   Note: Included by getModelFromHomology

14. valine transaminase, mitochondiral, EC 2.6.1.42
   2-oxoglutarate + L-valine <=> 3-methyl-2-oxobutanoate + L-glutamate  (mitochondrion)
   Genes: ODQ72828.1 or ODQ75243.1
   Note: Included by getModelFromHomology

15. 2-isopropylmalate synthase, EC 2.3.3.13
   3-methyl-2-oxobutanoate + acetyl-CoA + H2O => 2-isopropylmalate + CoA + H+  (mitochondrion)
   Genes: ODQ71171.1
   Note: Included by getModelFromHomology

16. homocitrate synthase, EC 2.3.3.14
   2-oxoglutarate + acetyl-CoA + H2O => CoA + H+ + homocitrate  (mitochondrion)
   Genes: ODQ74531.1
   Note: Included by getModelFromHomology

17. 2-methylcitrate dehydratase, EC 4.2.1.36
   homocitrate <=> but-1-ene-1,2,4-tricarboxylic acid + H2O  (mitochondrion)
   Genes: ODQ72629.1
   Note: Included by getModelFromHomology

18. homoacontinate hydratase, EC 4.2.1.36
   but-1-ene-1,2,4-tricarboxylic acid + H2O <=> homoisocitrate  (mitochondrion)
   Genes: ODQ71902.1 or ODQ72528.1 or ODQ72629.1
   Note: Included by getModelFromHomology

19. homoisocitrate dehydrogenase, EC 1.1.1.87
   homoisocitrate + NAD => 2-oxoadipic acid + CO2 + H+ + NADH  (mitochondrion)
   Genes: ODQ68909.1 or ODQ71761.1 or ODQ71778.1
   Note: Included by getModelFromHomology

20. 2-aceto-2-hydroxybutanoate synthase, EC 2.2.1.6
   2-oxobutanoate + H+ + pyruvate => (S)-2-acetyl-2-hydroxybutanoate + CO2  (mitochondrion)
   Genes: (ODQ72120.1 and ODQ76162.1) or ODQ76162.1
   Note: Included by getModelFromHomology

21. ketol-acid reductoisomerase (2-aceto-2-hydroxybutanoate), EC 1.1.1.86
   (S)-2-acetyl-2-hydroxybutanoate + H+ + NADPH => (2R,3R)-2,3-dihydroxy-3-methylpentanoate + NADP(+)  (mitochondrion)
   Genes: ODQ74361.1
   Note: Included by getModelFromHomology

22. dihydroxy-acid dehydratase (2,3-dihydroxy-3-methylpentanoate), EC 4.2.1.9
   (2R,3R)-2,3-dihydroxy-3-methylpentanoate => (S)-3-methyl-2-oxopentanoate + H2O  (mitochondrion)
   Genes: ODQ69780.1
   Note: Included by getModelFromHomology

23. acetolactate synthase, EC 2.2.1.6
   H+ + 2 pyruvate => 2-acetyllactic acid + CO2  (mitochondrion)
   Genes: (ODQ72120.1 and ODQ76162.1) or ODQ76162.1
   Note: Included by getModelFromHomology

24. acetohydroxy acid isomeroreductase, EC 1.1.1.86
   2-acetyllactic acid + H+ + NADPH => (R)-2,3-dihydroxy-3-methylbutanoate + NADP(+)  (mitochondrion)
   Genes: ODQ74361.1
   Note: Included by getModelFromHomology

25. dihydroxy-acid dehydratase (2,3-dihydroxy-3-methylbutanoate), EC 4.2.1.9
   (R)-2,3-dihydroxy-3-methylbutanoate => 3-methyl-2-oxobutanoate + H2O  (mitochondrion)
   Genes: ODQ69780.1
   Note: Included by getModelFromHomology

26. 3-isopropylmalate dehydratase, EC 4.2.1.33
   (2R,3S)-3-isopropylmalate <=> 2-isopropylmaleic acid + H2O  (cytoplasm)
   Genes: ODQ71108.1
   Note: Included by getModelFromHomology

27. 2-isopropylmalate hydratase, EC 4.2.1.33
   2-isopropylmaleic acid + H2O <=> 2-isopropylmalate  (cytoplasm)
   Genes: ODQ71108.1
   Note: Included by getModelFromHomology

28. 3-isopropylmalate dehydrogenase, EC 1.1.1.85
   (2R,3S)-3-isopropylmalate + NAD => (2S)-2-isopropyl-3-oxosuccinate + H+ + NADH  (cytoplasm)
   Genes: ODQ68909.1 or ODQ74100.1
   Note: Included by getModelFromHomology

29. 2-oxo-4-methyl-3-carboxypentanoate decarboxylation, EC 2.6.1.42
   (2S)-2-isopropyl-3-oxosuccinate + H+ => 4-methyl-2-oxopentanoate + CO2  (cytoplasm)
   Genes: ODQ72828.1 or ODQ75243.1
   Note: Included by getModelFromHomology

30. leucine transaminase, EC 2.6.1.42
   2-oxoglutarate + L-leucine <=> 4-methyl-2-oxopentanoate + L-glutamate  (cytoplasm)
   Genes: ODQ72828.1 or ODQ75243.1
   Note: Included by getModelFromHomology

31. 2-aminoadipate transaminase, EC 2.6.1.39, 2.6.1.57, 2.6.1.7
   2-oxoadipic acid + L-glutamate <=> 2-oxoglutarate + L-2-aminoadipate  (cytoplasm)
   Genes: ODQ72953.1
   Note: Included by getModelFromHomology

32. aspartate transaminase, EC 2.6.1.1
   2-oxoglutarate + L-aspartate <=> L-glutamate + oxaloacetate  (cytoplasm)
   Genes: ODQ71164.1 or ODQ72051.1
   Note: Included by getModelFromHomology

33. isoleucine transaminase, EC 2.6.1.42
   2-oxoglutarate + L-isoleucine <=> (S)-3-methyl-2-oxopentanoate + L-glutamate  (cytoplasm)
   Genes: ODQ72828.1 or ODQ75243.1
   Note: Included by getModelFromHomology

34. phenylalanine transaminase, EC 2.6.1.39, 2.6.1.57
   2-oxoglutarate + L-phenylalanine <=> keto-phenylpyruvate + L-glutamate  (cytoplasm)
   Genes: ODQ70471.1 or ODQ70511.1
   Note: Included by getModelFromHomology

35. tyrosine transaminase, EC 2.6.1.39, 2.6.1.57
   3-(4-hydroxyphenyl)pyruvate + L-glutamate <=> 2-oxoglutarate + L-tyrosine  (cytoplasm)
   Genes: ODQ70471.1 or ODQ70511.1
   Note: Included by getModelFromHomology

36. L-erythro-4-hydroxyglutamate:2-oxoglutarate aminotransferase, EC 2.6.1.1
   2-oxoglutarate + erythro-4-hydroxy-L-glutamic acid => 4-hydroxy-2-oxoglutarate + L-glutamate  (cytoplasm)
   Genes: ODQ71164.1 or ODQ72051.1
   Note: Included by getModelFromHomology

37. valine transaminase, EC 2.6.1.42
   2-oxoglutarate + L-valine <=> 3-methyl-2-oxobutanoate + L-glutamate  (cytoplasm)
   Genes: ODQ72828.1 or ODQ75243.1
   Note: Included by getModelFromHomology

38. 2-isopropylmalate synthase, EC 2.3.3.13
   3-methyl-2-oxobutanoate + acetyl-CoA + H2O => 2-isopropylmalate + CoA + H+  (cytoplasm)
   Genes: ODQ71171.1
   Note: Included by getModelFromHomology

39. tryptophan transaminase, EC 2.6.1.39, 2.6.1.57
   2-oxoglutarate + L-tryptophan => indole-3-pyruvate + L-glutamate  (cytoplasm)
   Genes: ODQ70471.1 or ODQ70511.1
   Note: Included by getModelFromHomology

40. aspartate kinase, EC 2.7.2.4
   ATP + L-aspartate => 4-phospho-L-aspartate + ADP  (cytoplasm)
   Genes: ODQ76338.1
   Note: Included by getModelFromHomology

41. aspartate-semialdehyde dehydrogenase, EC 1.2.1.11
   4-phospho-L-aspartate + H+ + NADPH => L-aspartate 4-semialdehyde + NADP(+) + phosphate  (cytoplasm)
   Genes: ODQ72485.1
   Note: Included by getModelFromHomology

42. isocitrate dehydrogenase (NADP), EC 1.1.1.42
   isocitrate + NADP(+) => 2-oxoglutarate + CO2 + NADPH  (cytoplasm)
   Genes: ODQ71238.1
   Note: Included by getModelFromHomology

43. citrate synthase, EC 2.3.3.1
   acetyl-CoA + H2O + oxaloacetate => citrate + CoA + H+  (mitochondrion)
   Genes: ODQ74140.1 or ODQ76391.1
   Note: Included by getModelFromHomology

44. citrate to cis-aconitate(3-), EC 4.2.1.3
   citrate <=> cis-aconitate + H2O  (mitochondrion)
   Genes: ODQ71902.1 or ODQ72528.1
   Note: Included by getModelFromHomology

45. cis-aconitate(3-) to isocitrate, EC 4.2.1.3
   cis-aconitate + H2O <=> isocitrate  (mitochondrion)
   Genes: ODQ71902.1 or ODQ72528.1
   Note: Included by getModelFromHomology

46. isocitrate dehydrogenase (NAD+), EC 1.1.1.41
   isocitrate + NAD => 2-oxoglutarate + CO2 + NADH  (mitochondrion)
   Genes: ODQ68909.1 or ODQ71761.1 or ODQ73490.1
   Note: Included by getModelFromHomology

47. citrate to cis-aconitate(3-), cytoplasmic, EC 4.2.1.3
   citrate <=> cis-aconitate + H2O  (cytoplasm)
   Genes: ODQ71902.1 or ODQ72528.1
   Note: Included by getModelFromHomology

48. cis-aconitate(3-) to isocitrate, EC 4.2.1.3
   cis-aconitate + H2O <=> isocitrate  (cytoplasm)
   Genes: ODQ71902.1 or ODQ72528.1
   Note: Included by getModelFromHomology

49. homocitrate synthase, EC 2.3.3.14
   2-oxoglutarate + acetyl-CoA + H2O => CoA + H+ + homocitrate  (nucleus)
   Genes: ODQ74531.1
   Note: Included by getModelFromHomology

50. isocitrate dehydrogenase (NADP+), peroxisomal, EC 1.1.1.42
   isocitrate + NADP(+) => 2-oxoglutarate + CO2 + NADPH  (peroxisome)
   Genes: ODQ71238.1
   Note: Included by getModelFromHomology

51. aspartate transaminase, EC 2.6.1.1
   2-oxoglutarate + L-aspartate <=> L-glutamate + oxaloacetate  (peroxisome)
   Genes: ODQ71164.1 or ODQ72051.1
   Note: Included by getModelFromHomology

52. tyrosine transaminase, EC 2.6.1.1
   3-(4-hydroxyphenyl)pyruvate + L-glutamate => 2-oxoglutarate + L-tyrosine  (peroxisome)
   Genes: ODQ71164.1 or ODQ72051.1
   Note: Included by getModelFromHomology

53. L-erythro-4-hydroxyglutamate:2-oxoglutarate aminotransferase, EC 2.6.1.1
   2-oxoglutarate + erythro-4-hydroxy-L-glutamic acid => 4-hydroxy-2-oxoglutarate + L-glutamate  (peroxisome)
   Genes: ODQ71164.1 or ODQ72051.1
   Note: Included by getModelFromHomology

54. citrate synthase, peroxisomal, EC 2.3.3.16
   acetyl-CoA + H2O + oxaloacetate => citrate + CoA + H+  (peroxisome)
   Genes: ODQ75459.1
   Note: Included by getModelFromHomology

Genes: ODQ72120.1, ODQ76162.1, ODQ72953.1, ODQ71108.1, ODQ71171.1, ODQ72629.1, ODQ74140.1, ODQ76391.1, ODQ72828.1, ODQ75243.1, ODQ68909.1, ODQ74100.1, ODQ74361.1, ODQ69693.1, ODQ75857.1, ODQ76338.1, ODQ71164.1, ODQ72051.1, ODQ72485.1, ODQ71902.1, ODQ72528.1, ODQ75459.1, ODQ69780.1, ODQ74531.1, ODQ71761.1, ODQ71778.1, ODQ73490.1, ODQ71238.1, ODQ72596.1, ODQ73102.1, ODQ70471.1, ODQ70511.1